One subsystem of Gramella_0 (cgj-tang/MAMBO_MCMC_run), a genome-scale metabolic model of Christiangramia forsetii KT0803: 25 reactions and 14 genes.
The model file names no subsystems; reactions are grouped by the subsystem or pathway that their identifiers have in BiGG, VMH, KEGG or MetaCyc, so a group may be only a fragment of its pathway.

- 4 H+ + UroporphyrinogenI <=> 4 CO2 + CoproporphyrinogenI in the cytosol_0. Uroporphyrinogen I carboxy-lyase (EC 4.1.1.37), encoded by fig|411154.11.peg.3109.
- 2 5-Aminolevulinate => 2 H2O + H+ + Porphobilinogen in the cytosol_0. 5 aminolevulinate hydro lyase adding 5 aminolevulinate and cyclizing porphobilinogen forming (EC 4.2.1.24), encoded by fig|411154.11.peg.3113.
- H2O + 4 Porphobilinogen => 4 NH3 + Hydroxymethylbilane in the cytosol_0. porphobilinogen 4 2 carboxyethyl 3 carboxymethylpyrrol 2 ylmethyltransferase hydrolysing (EC 2.5.1.61, 4.3.1.8), encoded by fig|411154.11.peg.3107.
- Hydroxymethylbilane <=> H2O + UroporphyrinogenIII in the cytosol_0. Hydroxymethylbilane hydro-lyase(cyclizing) (EC 4.2.1.75), encoded by fig|411154.11.peg.106.
- 4 H+ + UroporphyrinogenIII <=> 4 CO2 + CoproporphyrinogenIII in the cytosol_0. Uroporphyrinogen-III carboxy-lyase (EC 4.1.1.37), encoded by fig|411154.11.peg.3109.
- 2 S-Adenosyl-L-methionine + CoproporphyrinogenIII <=> 2 CO2 + 2 L-Methionine + ProtoporphyrinogenIX + 2 5'-Deoxyadenosine in the cytosol_0. coproporphyrinogen III S adenosyl L methionine oxidoreductasedecarboxylating (EC 1.3.98.3, 1.3.99.22), encoded by fig|411154.11.peg.1360.
- O2 + 2 H+ + CoproporphyrinogenIII <=> 2 H2O + 2 CO2 + ProtoporphyrinogenIX in the cytosol_0. Coproporphyrinogen:oxygen oxidoreductase(decarboxylating) (EC 1.3.3.3), encoded by fig|411154.11.peg.3111.
- 2 H+ + Cobalt-precorrin 8 <=> Cobyrinate in the cytosol_0. precorrin-8X methylmutase (EC 5.4.1.2, 5.4.99.60), encoded by fig|411154.11.peg.1019.
- H2O + Cobalt-precorrin 5 <=> Acetaldehyde + Cobalt-precorrin 5B in the cytosol_0. cobalt precorrin 5A acylhydrolase (EC 3.7.1.12), encoded by fig|411154.11.peg.2624.
- O2 + 4 H+ + 4 Fe2+ <=> 2 H2O + 4 fe3 in the cytosol_0. Fe(II):oxygen oxidoreductase (EC 1.16.3.1), encoded by fig|411154.11.peg.1971.
- 3 H+ + Precorrin 8 <=> Hydrogenobyrinate in the cytosol_0. Precorrin 8X 11,12-methylmutase (EC 5.4.1.2, 5.4.99.61), encoded by fig|411154.11.peg.1019.
- Protoporphyrin + Fe2+ <=> Heme + 2 H+ in the cytosol_0. protoheme ferro lyase protoporphyrin forming (EC 4.99.1.1), encoded by fig|411154.11.peg.3103.
- H2O + Heme + Farnesyldiphosphate <=> PPi + H+ + hemeO in the cytosol_0. protoheme IX farnesyltransferase (EC 2.5.1.-), encoded by fig|411154.11.peg.182.
- ATP + H+ + Cobinamide => Triphosphate + Adenosyl cobinamide in the cytosol_0. ATP:cobinamide Cobeta-adenosyltransferase (EC 2.5.1.17), encoded by unknown gene.
- ATP + Adenosyl cobinamide <=> ADP + H+ + Adenosyl cobinamide phosphate in the cytosol_0. Adenosyl cobinamide kinase (EC 2.7.1.156), encoded by fig|411154.11.peg.670.
- GTP + Adenosyl cobinamide <=> GDP + H+ + Adenosyl cobinamide phosphate in the cytosol_0. rxn04413 (EC 2.7.1.156), encoded by fig|411154.11.peg.670.
- GTP + Adenosyl cobinamide phosphate => PPi + H+ + Adenosylcobinamide-GDP in the cytosol_0. Adenosyl cobinamide phosphate guanyltransferase (EC 2.7.7.62), encoded by unknown gene.
- alpha-Ribazole + Adenosylcobinamide-GDP => H+ + GMP + Calomide in the cytosol_0. Adenosylcobalamin 5'-phosphate synthase (EC 2.7.8.26), encoded by unknown gene.
- NAD + Precorrin 2 => NADH + 2 H+ + Sirohydrochlorin in the cytosol_0. S-Adenosyl-L-methionine:uroporphyrin-III C-methyltransferase (EC 1.3.1.76), encoded by unknown gene.
- Sirohydrochlorin + Fe2+ => 2 H+ + Siroheme in the cytosol_0. S-Adenosyl-L-methionine:uroporphyrin-III C-methyltransferase (EC 4.99.1.4), encoded by unknown gene.
- Nicotinate ribonucleotide + Dimethylbenzimidazole => H+ + Niacin + alpha-Ribazole 5'-phosphate in the cytosol_0. Nicotinate nucleotide dimethylbenzimidazole phospho D ribosyltransferase (EC 2.4.2.21), encoded by unknown gene.
- H2O + alpha-Ribazole 5'-phosphate => Phosphate + alpha-Ribazole in the cytosol_0. alpha-ribazole 5-phosphate phosphatase (EC 3.1.3.73), encoded by unknown gene.
- 6 H2O + 2 Protoporphyrin => 3 O2 + 2 ProtoporphyrinogenIX in the cytosol_0. Protoporphyrinogen-IX:oxygen oxidoreductase (EC 1.3.3.4), encoded by unknown gene.
- ATP + L-Glutamate + tRNA-Glu => PPi + AMP + H+ + L-Glutamyl-tRNA-Glu in the cytosol_0. L-Glutamate:tRNA(Glu) ligase (AMP-forming) (EC 6.1.1.17, 6.1.1.24), encoded by fig|411154.11.peg.3185.
- NADPH + H+ + L-Glutamyl-tRNA-Glu <=> NADP + L-Glutamate1-semialdehyde + tRNA-Glu in the cytosol_0. L glutamate semialdehyde NADP oxidoreductaseL glutamyl tRNAGlu forming (EC 1.2.1.70), encoded by fig|411154.11.peg.3106.

Genes: fig|411154.11.peg.3109, fig|411154.11.peg.3107, fig|411154.11.peg.106, fig|411154.11.peg.3185, fig|411154.11.peg.3113, fig|411154.11.peg.670, fig|411154.11.peg.1019, fig|411154.11.peg.1360, fig|411154.11.peg.182, fig|411154.11.peg.2624, fig|411154.11.peg.3111, fig|411154.11.peg.1971, fig|411154.11.peg.3106, fig|411154.11.peg.3103

Subsystem: Porphyrin and chlorophyll metabolism